Cardiolipin Biosynthesis CL(i-13:0/i-14:0/a-15:0/a-13:0) (SMP0057566, PW058487)

Organism: Homo sapiens
Category: Disease

Reactions and transport:
1. NADH + Dihydroxyacetone phosphate + Hydrogen Ion => NAD + Glycerol 3-phosphate; catalysed by Glycerol-3-phosphate dehydrogenase [NAD(+)], cytoplasmic (GPD1)
2. Isotridecanoyl-CoA + Glycerol 3-phosphate => Coenzyme A + LPA(i-13:0/0:0); catalysed by Glycerol-3-phosphate acyltransferase 1, mitochondrial (GPAM)
3. LPA(i-13:0/0:0) + Isotetradecanoyl-CoA => Coenzyme A + PA(i-13:0/i-14:0); catalysed by 1-acyl-sn-glycerol-3-phosphate acyltransferase epsilon (AGPAT5)
4. Cytidine triphosphate + PA(i-13:0/i-14:0) => CDP-DG(i-13:0/i-14:0) + Pyrophosphate; catalysed by Phosphatidate cytidylyltransferase 2 (CDS2); EC 2.7.7.41
5. CDP-DG(i-13:0/i-14:0) + Glycerol 3-phosphate => Cytidine monophosphate + PGP(i-13:0/i-14:0); catalysed by CDP-diacylglycerol--glycerol-3-phosphate 3-phosphatidyltransferase, mitochondrial (PGS1); EC 2.7.8.5
6. Water + PGP(i-13:0/i-14:0) => Phosphate + PG(i-13:0/i-14:0); catalysed by Phosphatidylglycerophosphatase and protein-tyrosine phosphatase 1 (PTPMT1)
7. CDP-DG(a-15:0/a-13:0) + PG(i-13:0/i-14:0) => Cytidine monophosphate + CL(i-13:0/i-14:0/a-15:0/a-13:0); catalysed by Cardiolipin synthase (CRLS1)

Linked pathways:
Glycolysis via Dihydroxyacetone phosphate

Proteins:
Phosphatidate cytidylyltransferase 2 (CDS2, O95674); Cardiolipin synthase (CRLS1, Q9UJA2); CDP-diacylglycerol--glycerol-3-phosphate 3-phosphatidyltransferase, mitochondrial (PGS1, Q32NB8); Glycerol-3-phosphate acyltransferase 1, mitochondrial (GPAM, Q9HCL2); Glycerol-3-phosphate dehydrogenase [NAD(+)], cytoplasmic (GPD1, P21695); Phosphatidylglycerophosphatase and protein-tyrosine phosphatase 1 (PTPMT1, Q8WUK0); 1-acyl-sn-glycerol-3-phosphate acyltransferase epsilon (AGPAT5, Q9NUQ2)

Metabolites:
CDP-DG(a-15:0/a-13:0); CDP-DG(i-13:0/i-14:0); CL(i-13:0/i-14:0/a-15:0/a-13:0); Coenzyme A; Cytidine monophosphate; Cytidine triphosphate; Dihydroxyacetone phosphate; Glycerol 3-phosphate; Hydrogen Ion; Isotetradecanoyl-CoA; Isotridecanoyl-CoA; LPA(i-13:0/0:0); NAD; NADH; PA(i-13:0/i-14:0); PG(i-13:0/i-14:0); PGP(i-13:0/i-14:0); Phosphate; Pyrophosphate; Water

Summary:
Cardiolipin (CL) is an important component of the inner mitochondrial membrane where it constitutes about 20% of the total lipid composition. It is essential for the optimal function of numerous enzymes that are involved in mitochondrial energy metabolism. (Wikipedia) Cardiolipin biosynthesis occurs mainly in the mitochondria, but there also exists an alternative synthesis route for CDP-diacylglycerol that takes place in the endoplasmic reticulum. This second route may supplement this pathway. All membrane-localized enzymes are coloured dark green in the image. First, dihydroxyacetone phosphate (or glycerone phosphate) from glycolysis is used by the cytosolic enzyme glycerol-3-phosphate dehydrogenase [NAD(+)] to synthesize sn-glycerol 3-phosphate. Second, the mitochondrial outer membrane enzyme glycerol-3-phosphate acyltransferase esterifies an acyl-group to the sn-1 position of sn-glycerol 3-phosphate to form 1-acyl-sn-glycerol 3-phosphate (lysophosphatidic acid or LPA). Third, the enzyme 1-acyl-sn-glycerol-3-phosphate acyltransferase converts LPA into phosphatidic acid (PA or 1,2-diacyl-sn-glycerol 3-phosphate) by esterifying an acyl-group to the sn-2 position of the glycerol backbone. PA is then transferred to the inner mitochondrial membrane to continue cardiolipin synthesis. Fourth, magnesium-dependent phosphatidate cytidylyltransferase catalyzes the conversion of PA into CDP-diacylglycerol. Fifth, CDP-diacylglycerol--glycerol-3-phosphate 3-phosphatidyltransferase synthesizes phosphatidylglycerophosphate (PGP). Sixth, phosphatidylglycerophosphatase and protein-tyrosine phosphatase dephosphorylates PGP to form phosphatidylglycerol (PG). Last, cardiolipin synthase catalyzes the synthesis of cardiolipin by transferring a phosphatidyl group from a second CDP-diacylglycerol to PG. It requires a divalent metal cation cofactor. Newly synthesized cardiolipins undergo remodeling, a process carried out by the enzyme tafazzin. A mutated tafazzin gene disrupts this post-synthetic remodeling and causes Barth syndrome (BTHS), an X-linked human disease (PMID: 16973164). BTHS patients seem to lack acyl specificity and consequently, many potential cardiolipin species can exist (PMID: 16226238).

References:
PMID 16678169, PMID 21173190, PMID 22409430, PMID 18238778, PMID 16460752, PMID 24549054, PMID 7772607, PMID 14702039, PMID 17974005